228574.0 (lanl/friendlyNets): biotin biosynthesis I
Organism: Paenibacillus lactis
10 reactions and 6 genes.
The model file names no subsystems; reactions are grouped by the subsystem or pathway that their identifiers have in BiGG, VMH, KEGG or MetaCyc, so a group may be only a fragment of its pathway.

reaction | equation | compartment | EC | gene rule | PMID
biotin synthase | Dethiobiotin + 2 S-Adenosyl-L-methionine + L-Cysteine => L-Alanine + 2 L-Methionine + BIOT + 2 5'-Deoxyadenosine | cytosol | 2.8.1.6 | bioB | -
rxn41452_c0 | S-Adenosyl-L-methionine + Malonyl-acyl-carrierprotein- => S-Adenosyl-homocysteine + Malonyl-acp-methyl-ester | cytosol | 2.1.1.197 | - | -
3-oxo-glutaryl-[acp] methyl ester synthase | Malonyl-acp-methyl-ester + Malonyl-acyl-carrierprotein- <=> CO2 + ACP + 3-Ketoglutaryl-ACP-methyl-ester | cytosol | - | fabF or WP_210094245.1 | -
3-oxo-glutaryl-[acp] methyl ester reductase | 3-Ketoglutaryl-ACP-methyl-ester + NADPH + H+ <=> 3-Hydroxyglutaryl-ACP-methyl-ester + NADP | cytosol | 1.1.1.100 | fabG | -
RXN-11477 | 3-Hydroxyglutaryl-ACP-methyl-ester => Enoylglutaryl-ACP-methyl-esters + H2O | cytosol | 4.2.1.59 | fabZ | -
RXN-11478 | NADPH + H+ + Enoylglutaryl-ACP-methyl-esters => Glutaryl-ACP-methyl-esters + NADP | cytosol | 1.3.1.10 | - | -
RXN-11479 | Malonyl-acyl-carrierprotein- + Glutaryl-ACP-methyl-esters => CO2 + ACP + 3-Ketopimeloyl-ACP-methyl-esters | cytosol | 2.3.1.41 | - | -
3-oxo-pimeloyl-[acp] methyl ester reductase | 3-Ketopimeloyl-ACP-methyl-esters + NADPH + H+ <=> NADP + 3-hydroxypimeloyl-ACP-methyl-esters | cytosol | 1.1.1.100 | SJW72_RS02075 or fabG | -
RXN-11481 | 3-hydroxypimeloyl-ACP-methyl-esters => Enoylpimeloyl-ACP-methyl-esters + H2O | cytosol | 4.2.1.59 | fabZ | -
RXN-11482 | NADPH + H+ + Enoylpimeloyl-ACP-methyl-esters => NADP + O-[S-(6-methoxycarbonylhexanoyl)pantetheine-4'-phosphoryl]-L-serine(1-) residue | cytosol | 1.3.1.10 | - | -